Path2Models BMID000000141208: genome-scale metabolic model of Salmonella heidelberg (strain SL476)
Generated automatically from KEGG and MetaCyc with the SuBliMinaL Toolbox for the Path2Models project (PMID 24180668). The file also holds 2101 placeholder transport steps without genes, one for each metabolite, which are not listed.

The model has 2235 reactions, 4139 metabolites and 1862 genes. Metabolites by compartment: intracellular 2053, extracellular 2053, biomass 33.
The model assigns no subsystems; reactions are grouped by the KEGG pathway of their KEGG reaction, so a group may be only a fragment of its pathway. Arrows are two-way because the pipeline did not curate directions.

Subsystems (reactions, genes):
- Reactions with no subsystem: 889, 581
- Purine metabolism: 103, 142
- Pyrimidine metabolism: 78, 83
- Arginine and proline metabolism: 56, 86
- Amino sugar and nucleotide sugar metabolism: 52, 88
- Porphyrin and chlorophyll metabolism: 52, 61
- Glycolysis / Gluconeogenesis: 47, 84
- Pyruvate metabolism: 44, 99
- Fatty acid biosynthesis: 43, 15
- Cysteine and methionine metabolism: 41, 47
- Fructose and mannose metabolism: 35, 77
- Glyoxylate and dicarboxylate metabolism: 35, 61
- Phenylalanine, tyrosine and tryptophan biosynthesis: 34, 46
- Methane metabolism: 33, 73
- Pentose phosphate pathway: 33, 68
- Starch and sucrose metabolism: 33, 44
- Fatty acid degradation: 33, 16
- Glycine, serine and threonine metabolism: 32, 59
- Alanine, aspartate and glutamate metabolism: 32, 59
- Carbon fixation pathways in prokaryotes: 30, 83
- Glycerophospholipid metabolism: 30, 45
- Galactose metabolism: 29, 43
- Ubiquinone and other terpenoid-quinone biosynthesis: 29, 34
- Nicotinate and nicotinamide metabolism: 29, 31
- Folate biosynthesis: 28, 29
- One carbon pool by folate: 27, 26
- Citrate cycle (TCA cycle): 26, 61
- Pentose and glucuronate interconversions: 25, 46
- Fatty acid elongation: 25, 13
- Valine, leucine and isoleucine biosynthesis: 24, 35
- Aminoacyl-tRNA biosynthesis: 23, 53
- Lipopolysaccharide biosynthesis: 23, 31
- Propanoate metabolism: 22, 42
- Glutathione metabolism: 22, 30
- Butanoate metabolism: 22, 42
- Valine, leucine and isoleucine degradation: 21, 16
- Tyrosine metabolism: 21, 24
- Nitrogen metabolism: 21, 35
- Pantothenate and CoA biosynthesis: 21, 44
- Carbon fixation in photosynthetic organisms: 20, 46
- Histidine metabolism: 19, 24
- Biotin metabolism: 19, 18
- Vitamin B6 metabolism: 18, 17
- Terpenoid backbone biosynthesis: 16, 23
- Lysine biosynthesis: 16, 27
- Ascorbate and aldarate metabolism: 15, 35
- Sulfur metabolism: 14, 25
- Peptidoglycan biosynthesis: 14, 23
- Selenocompound metabolism: 14, 23
- Thiamine metabolism: 14, 16
- Phenylalanine metabolism: 13, 17
- Riboflavin metabolism: 13, 16
- Glycerolipid metabolism: 12, 20
- Biosynthesis of unsaturated fatty acids: 10, 15
- Cyanoamino acid metabolism: 10, 16
- Benzoate degradation: 9, 11
- beta-Alanine metabolism: 9, 14
- Tryptophan metabolism: 8, 9
- Chlorocyclohexane and chlorobenzene degradation: 8, 1
- Streptomycin biosynthesis: 8, 14
- Lysine degradation: 7, 8
- D-Glutamine and D-glutamate metabolism: 7, 20
- alpha-Linolenic acid metabolism: 6, 7
- Naphthalene degradation: 6, 5
- Lipoic acid metabolism: 6, 4
- Steroid degradation: 6, 0
- Inositol phosphate metabolism: 5, 5
- Taurine and hypotaurine metabolism: 5, 15
- C5-Branched dibasic acid metabolism: 5, 19
- Aminobenzoate degradation: 4, 5
- Geraniol degradation: 4, 4
- Xylene degradation: 4, 5
- Phosphonate and phosphinate metabolism: 4, 6
- Polyketide sugar unit biosynthesis: 4, 10
- Ether lipid metabolism: 4, 1
- Arachidonic acid metabolism: 4, 3
- Nitrotoluene degradation: 4, 9
- Phenylpropanoid biosynthesis: 4, 2
- Biosynthesis of siderophore group nonribosomal peptides: 3, 8
- Glucosinolate biosynthesis: 3, 4
- Tropane, piperidine and pyridine alkaloid biosynthesis: 3, 7
- Dioxin degradation: 3, 6
- Butirosin and neomycin biosynthesis: 3, 3
- Toluene degradation: 3, 2
- Chloroalkane and chloroalkene degradation: 3, 4
- Novobiocin biosynthesis: 2, 5
- Isoquinoline alkaloid biosynthesis: 2, 3
- Fluorobenzoate degradation: 2, 1
- D-Alanine metabolism: 2, 8
- Linoleic acid metabolism: 2, 2
- Sphingolipid metabolism: 2, 2
- Polycyclic aromatic hydrocarbon degradation: 2, 2
- Limonene and pinene degradation: 2, 2
- Caprolactam degradation: 2, 2
- Retinol metabolism: 2, 2
- Synthesis and degradation of ketone bodies: 1, 1
- Styrene degradation: 1, 1
- Benzoxazinoid biosynthesis: 1, 3
- Biosynthesis of vancomycin group antibiotics: 1, 4
- Tetracycline biosynthesis: 1, 4
- Aflatoxin biosynthesis: 1, 4
- Biosynthesis of type II polyketide products: 1, 1
- Zeatin biosynthesis: 1, 1
- Penicillin and cephalosporin biosynthesis: 1, 1
- Biosynthesis of ansamycins: 1, 4
- Ethylbenzene degradation: 1, 4
- Bisphenol degradation: 1, 1

Biomass reaction BIOMASS_REACTION: glycine + L-tyrosine zwitterion + L-aspartate(1-) + L-lysinium(1+) + L-threonine zwitterion + L-isoleucine zwitterion + L-leucine zwitterion + L-valine zwitterion + L-argininium(1+) + L-asparagine zwitterion + glutamate(1-) + L-glutamine zwitterion + L-proline + L-histidine zwitterion + L-alanine zwitterion + L-serine + L-cysteine zwitterion + L-methionine zwitterion + L-phenylalanine + L-tryptophan zwitterion + AMP + GMP(3-) + CMP + UMP(2-) + dAMP + dGMP(2-) + dCMP(2-) + dTMP + glycogen + ATP => ADP + phosphate + biomass